De Novo Purine Biosynthesis in Geobacillus kaustophilus HTA426
Subsystem of Geobacillus kaustophilus HTA426 SEED model (ModelSEED/ProjectNotebooks), a genome-scale metabolic model of Geobacillus kaustophilus HTA426. It holds 11 reactions and 13 genes.

1. ATP:D-ribose-5-phosphate pyrophosphotransferase, EC 2.7.6.1
   ATP + ribose-5-phosphate <-> AMP + PRPP  (cytosol)
   Genes: peg.80

2. 5-Phosphoribosylamine:pyrophosphate phosphoribosyltransferase, EC 2.4.2.14
   H2O + L-Glutamine + PRPP -> PPi + L-Glutamate + 5-Phosphoribosylamine  (cytosol)
   Genes: peg.1638

3. 5-Phospho-D-ribosylamine:glycine ligase (ADP-forming), EC 6.3.4.13
   ATP + Glycine + 5-Phosphoribosylamine -> ADP + Phosphate + H+ + GAR  (cytosol)
   Genes: peg.1642

4. 10-Formyltetrahydrofolate:5'-phosphoribosylglycinamide, EC 2.1.2.2
   10-Formyltetrahydrofolate + GAR <-> H+ + Tetrahydrofolate + N-Formyl-GAR  (cytosol)
   Genes: peg.1640

5. 10-Formyltetrahydrofolate:5'-phosphoribosyl-5-amino-4-, EC 2.1.2.3
   10-Formyltetrahydrofolate + AICAR <-> Tetrahydrofolate + FAICAR  (cytosol)
   Genes: peg.1641

6. IMP 1,2-hydrolase (decyclizing), EC 3.5.4.10
   H2O + IMP <-> FAICAR  (cytosol)
   Genes: peg.1641

7. 5'-Phosphoribosylformylglycinamide:L-glutamine amido-ligase, EC 6.3.5.3
   H2O + ATP + L-Glutamine + N-Formyl-GAR -> ADP + Phosphate + L-Glutamate + H+ + 5'-Phosphoribosylformylglycinamidine  (cytosol)
   Genes: peg.1635 and peg.1636 and peg.1637

8. 2-(Formamido)-N1-(5-phosphoribosyl)acetamidine cyclo-ligase, EC 6.3.3.1
   ATP + 5'-Phosphoribosylformylglycinamidine <-> ADP + Phosphate + H+ + AIR  (cytosol)
   Genes: peg.1639

9. 1-(5-Phospho-D-ribosyl)-5-amino-4-imidazolecarboxylate carboxy-lyase, EC 4.1.1.21
   H+ + 5'-Phosphoribosyl-4-carboxy-5-aminoimidazole -> CO2 + AIR  (cytosol)
   Genes: peg.1632 and peg.1633

10. 1-(5-Phosphoribosyl)-5-amino-4-carboxyimidazole:L-aspartate ligase, EC 6.3.2.6
   ATP + L-Aspartate + 5'-Phosphoribosyl-4-carboxy-5-aminoimidazole -> ADP + Phosphate + 2 H+ + SAICAR  (cytosol)
   Genes: peg.1634

11. 1-(5'-Phosphoribosyl)-5-amino-4-(N-succinocarboxamide)-imidazole, EC 4.3.2.2
   SAICAR <-> Fumarate + AICAR  (cytosol)
   Genes: peg.1684

Genes: peg.1635, peg.1636, peg.1637, peg.1639, peg.1638, peg.80, peg.1641, peg.1632, peg.1633, peg.1640, peg.1642, peg.1684, peg.1634